One subsystem of 1952006.0 (lanl/friendlyNets), a genome-scale metabolic model of Lachnospiraceae bacterium UBA2886: 5 reactions and 3 genes.
The model file names no subsystems; reactions are grouped by the subsystem or pathway that their identifiers have in BiGG, VMH, KEGG or MetaCyc, so a group may be only a fragment of its pathway.

- Propionyl-CoA + ATP + H2CO3 → D-methylmalonyl-CoA + ADP + Phosphate + H+ in the cytosol. Propanoyl-CoA:carbon-dioxide ligase (ADP-forming) (EC 6.4.1.3), encoded by MCX4269263.1.
- L-Isoleucine + 2-Oxoglutarate ⇌ 3MOP + L-Glutamate in the cytosol. L-Isoleucine:2-oxoglutarate aminotransferase (EC 2.6.1.42), encoded by MCX4267610.1.
- L-Valine + 2-Oxoglutarate ⇌ L-Glutamate + 3-Methyl-2-oxobutanoate in the cytosol. L-Valine:2-oxoglutarate aminotransferase (EC 2.6.1.42, 2.6.1.6), encoded by MCX4267610.1.
- 2-Oxoglutarate + L-Leucine ⇌ 4MOP + L-Glutamate in the cytosol. L-Leucine:2-oxoglutarate aminotransferase (EC 2.6.1.42, 2.6.1.6, 2.6.1.67), encoded by MCX4267610.1.
- Acetyl-CoA + Propionyl-CoA ⇌ 2-Methylacetoacetyl-CoA + CoA in the cytosol. acetyl-CoA:propanoyl-CoA 2-C-acetyltransferase (EC 2.3.1.16, 2.3.1.9), encoded by MCX4267576.1.

Subsystem: Valine, leucine and isoleucine degradation